A KEGG organism pathway
Organism: Corynebacterium pseudotuberculosis 3/99-5 (Prokaryotes > Bacteria > Actinomycetota > Corynebacterium)
The steps and any description are KEGG's general ones. This genome's genes are matched to them by orthology.

Genes
Cp3995_r01: 16S ribosomal RNA [K01977]
Cp3995_r04: 16S ribosomal RNA [K01977]
Cp3995_r09: 16S ribosomal RNA [K01977]
Cp3995_r12: 16S ribosomal RNA [K01977]
Cp3995_r02: 23S ribosomal RNA [K01980]
Cp3995_r05: 23S ribosomal RNA [K01980]
Cp3995_r08: 23S ribosomal RNA [K01980]
Cp3995_r11: 23S ribosomal RNA [K01980]
Cp3995_r03: 5S ribosomal RNA [K01985]
Cp3995_r06: 5S ribosomal RNA [K01985]
Cp3995_r07: 5S ribosomal RNA [K01985]
Cp3995_r10: 5S ribosomal RNA [K01985]
rpsA (Cp3995_0947): 30S ribosomal protein S1 [K02945]
rpsB (Cp3995_1346): 30S ribosomal protein S2 [K02967]
rpsC (Cp3995_0354): 30S ribosomal protein S3 [K02982]
rpsD (Cp3995_0396): 30S ribosomal protein S4 [K02986]
rpsE (Cp3995_0376): 30S ribosomal protein S5 [K02988]
rpsF (Cp3995_2095): 30S ribosomal protein S6 [K02990]
rpsG (Cp3995_0336): 30S ribosomal protein S7 [K02992]
rpsH (Cp3995_0373): 30S ribosomal protein S8 [K02994]
rpsI (Cp3995_0410): 30S ribosomal protein S9 [K02996]
rpsJ (Cp3995_0347): 30S ribosomal protein S10 [K02946]
rpsK (Cp3995_0395): 30S ribosomal protein S11 [K02948]
rpsL (Cp3995_0335): 30S ribosomal protein S12 [K02950]
rpsM (Cp3995_0394): 30S ribosomal protein S13 [K02952]
rpsN (Cp3995_0666): 30S ribosomal protein S14 [K02954]
rpsO (Cp3995_1303): 30S ribosomal protein S15 [K02956]
rpsP (Cp3995_1362): 30S ribosomal protein S16 [K02959]
rpsQ (Cp3995_0357): 30S ribosomal protein S17 [K02961]
rpsR (Cp3995_0665): 30S ribosomal protein S18 [K02963]
rpsS (Cp3995_0352): 30S ribosomal protein S19 [K02965]
rpsT (Cp3995_1609): 30S ribosomal protein S20 [K02968]
rplA (Cp3995_0310): 50S ribosomal protein L1 [K02863]
rplB (Cp3995_0351): 50S ribosomal protein L2 [K02886]
rplC (Cp3995_0348): 50S ribosomal protein L3 [K02906]
rplD (Cp3995_0349): 50S ribosomal protein L4 [K02926]
rplE (Cp3995_0366): 50S ribosomal protein L5 [K02931]
rplF (Cp3995_0374): 50S ribosomal protein L6 [K02933]
rplI (Cp3995_2093): 50S ribosomal protein L9 [K02939]
rplJ (Cp3995_0314): 50S ribosomal protein L10 [K02864]
rplK (Cp3995_0309): 50S ribosomal protein L11 [K02867]
rplL (Cp3995_0315): 50S ribosomal protein L7/L12 [K02935]
rplM (Cp3995_0409): 50S ribosomal protein L13 [K02871]
rplN (Cp3995_0364): 50S ribosomal protein L14 [K02874]
rplO (Cp3995_0378): 50S ribosomal protein L15 [K02876]
rplP (Cp3995_0355): 50S ribosomal protein L16 [K02878]
rplQ (Cp3995_0398): 50S ribosomal protein L17 [K02879]
rplR (Cp3995_0375): 50S ribosomal protein L18 [K02881]
rplS (Cp3995_1355): 50S ribosomal protein L19 [K02884]
rplT (Cp3995_0959): 50S ribosomal protein L20 [K02887]
rplU (Cp3995_1626): 50S ribosomal protein L21 [K02888]
rplV (Cp3995_0353): 50S ribosomal protein L22 [K02890]
rplW (Cp3995_0350): 50S ribosomal protein L23 [K02892]
rplX (Cp3995_0365): 50S ribosomal protein L24 [K02895]
rplY (Cp3995_0714): 50S ribosomal protein L25 [K02897]
rpmA (Cp3995_1625): 50S ribosomal protein L27 [K02899]
rpmB (Cp3995_0668): 50S ribosomal protein L28 [K02902]
rpmC (Cp3995_0356): 50S ribosomal protein L29 [K02904]
rpmD (Cp3995_0377): 50S ribosomal protein L30 [K02907]
rpmE (Cp3995_0669): 50S ribosomal protein L31 [K02909]
rpmF (Cp3995_0670): 50S ribosomal protein L32 [K02911]
rpmG (Cp3995_0667): 50S ribosomal protein L33 [K02913]
rpmH (Cp3995_2177): 50S ribosomal protein L34 [K02914]
rpmI (Cp3995_0958): 50S ribosomal protein L35 [K02916]
rpmJ (Cp3995_1720): 50S ribosomal protein L36 [K02919]

Name of this pathway: Ribosome - Corynebacterium pseudotuberculosis 3/99-5
KEGG pathway cpl03010
Class: Genetic Information Processing > Translation
